# Cardiolipin Biosynthesis CL(8:0/10:0/i-16:0/i-18:0) (SMP0228461)

Organism: Homo sapiens
Category: Metabolite Pathway / Metabolic

## Description
Cardiolipin (CL) is an important component of the inner mitochondrial membrane where it constitutes about 20% of the total lipid composition. It is essential for the optimal function of numerous enzymes that are involved in mitochondrial energy metabolism (Wikipedia). Cardiolipin biosynthesis occurs mainly in the mitochondria, but there also exists an alternative synthesis route for CDP-diacylglycerol that takes place in the endoplasmic reticulum. This second route may supplement this pathway. All membrane-localized enzymes are coloured dark green in the image. First, dihydroxyacetone phosphate (or glycerone phosphate) from glycolysis is used by the cytosolic enzyme glycerol-3-phosphate dehydrogenase [NAD(+)] to synthesize sn-glycerol 3-phosphate. Second, the mitochondrial outer membrane enzyme glycerol-3-phosphate acyltransferase esterifies an acyl-group to the sn-1 position of sn-glycerol 3-phosphate to form 1-acyl-sn-glycerol 3-phosphate (lysophosphatidic acid or LPA). Third, the enzyme 1-acyl-sn-glycerol-3-phosphate acyltransferase converts LPA into phosphatidic acid (PA or 1,2-diacyl-sn-glycerol 3-phosphate) by esterifying an acyl-group to the sn-2 position of the glycerol backbone. PA is then transferred to the inner mitochondrial membrane to continue cardiolipin synthesis. Fourth, magnesium-dependent phosphatidate cytidylyltransferase catalyzes the conversion of PA into CDP-diacylglycerol. Fifth, CDP-diacylglycerol--glycerol-3-phosphate 3-phosphatidyltransferase synthesizes phosphatidylglycerophosphate (PGP). Sixth, phosphatidylglycerophosphatase and protein-tyrosine phosphatase dephosphorylates PGP to form phosphatidylglycerol (PG). Last, cardiolipin synthase catalyzes the synthesis of cardiolipin by transferring a phosphatidyl group from a second CDP-diacylglycerol to PG. It requires a divalent metal cation cofactor.

## Reactions among these elements
1. Dihydroxyacetone phosphate + NADH => Glycerol 3-phosphate + NAD; catalysed by Glycerol-3-phosphate dehydrogenase [NAD(+)], cytoplasmic (GPD1)
2. Octanoyl-CoA + Glycerol 3-phosphate => Coenzyme A + LysoPA(8:0/0:0); catalysed by Glycerol-3-phosphate acyltransferase (GPAM)

## Proteins
Glycerol-3-phosphate dehydrogenase [NAD(+)], cytoplasmic (GPD1, P21695); 1-Acyl-sn-glycerol-3-phosphate acyltransferase epsilon (AGPAT5, Q9NUQ2); Phosphatidate cytidylyltransferase 2 (CDS2, O95674); CDP-diacylglycerol--glycerol-3-phosphate 3-phosphatidyltransferase, mitochondrial (PGS1, Q32NB8); Phosphatidylglycerophosphatase and protein-tyrosine phosphatase 1 (PTPMT1, Q8WUK0); Cardiolipin synthase (CRLS1, Q9UJA2); Glycerol-3-phosphate acyltransferase

## Genes in the diagram
GPAM

## Metabolites
CDP-DG(i-16:0/i-18:0); Coenzyme A; Cytidine monophosphate; Cytidine triphosphate; Decanoyl-CoA; Dihydroxyacetone phosphate; Glycerol 3-phosphate; Hydrogen Ion; LysoPA(8:0/0:0); NAD; NADH; Octanoyl-CoA; PA(8:0/10:0); PG(16:0/16:0); Phosphate; Pyrophosphate; Water

## References
PMID 16678169, PMID 21173190, PMID 22409430, PMID 16460752, PMID 24549054, PMID 7772607, PMID 14702039, PMID 17974005